AGORA2 Escherichia coli STEC B2F1: Fatty acid oxidation
Organism: Escherichia coli STEC B2F1
10 reactions and 8 genes.

- Acetyl-CoA + Butanoyl-CoA <-> 3-Oxohexanoyl-CoA + CoA in the cytosol. acetyl-CoA C-acyltransferase (butanoyl-CoA) (r) (EC 2.3.1.16), encoded by (BC34_RS08285 or BC34_RS11235 or BC34_RS03770) or (BC34_RS08285 or BC34_RS03770 or BC34_RS11235 or BC34_RS08990).
- Acetyl-CoA + Hexanoyl-CoA (n-C6:0CoA) <-> 3-Oxooctanoyl-CoA + CoA in the cytosol. acetyl-CoA C-acyltransferase (hexanoyl-CoA) (r) (EC 2.3.1.16), encoded by BC34_RS11235 or BC34_RS03770 or BC34_RS08285.
- Acetyl-CoA + Octanoyl-CoA (n-C8:0CoA) <-> 3-Oxodecanoyl-CoA + CoA in the cytosol. acetyl-CoA C-acyltransferase (octanoyl-CoA) (r) (EC 2.3.1.16), encoded by BC34_RS08285 or BC34_RS03770 or BC34_RS11235.
- Acetyl-CoA + Decanoyl-CoA (n-C10:0CoA) <-> 3-Oxododecanoyl-CoA + CoA in the cytosol. acetyl-CoA C-acyltransferase (decanoyl-CoA) (r) (EC 2.3.1.16), encoded by BC34_RS08285 or BC34_RS03770 or BC34_RS11235.
- Acetyl-CoA + Dodecanoyl-CoA (n-C12:0CoA) <-> 3-Oxotetradecanoyl-CoA + CoA in the cytosol. acetyl-CoA C-acyltransferase (dodecanoyl-CoA) (r) (EC 2.3.1.16), encoded by BC34_RS08285 or BC34_RS11235 or BC34_RS03770.
- Acetyl-CoA + Tetradecanoyl-CoA (n-C14:0CoA) <-> 3-oxopalmitoyl-CoA(4-) + CoA in the cytosol. acetyl-CoA C-acyltransferase (tetradecanoyl-CoA) (r) (EC 2.3.1.16), encoded by BC34_RS03770 or BC34_RS11235 or BC34_RS08285.
- acyl carrier protein + Acetyl-CoA <-> Acetyl-ACP + CoA in the cytosol. Acetyl Coenzyme A Acp Transacylase (EC 2.3.1.38), encoded by BC34_RS17940 and BC34_RS17920.
- gamma-butyrobetainyl-CoA + NAD+ <-> crotonobetainyl-CoA + H+ + NADH in the cytosol. Butyrobetainyl-CoA conversion to crotonobetainyl-CoA, no gene assigned.
- L-Carnitine + crotonobetainyl-CoA <-> L-Carnitinyl-CoA + crotonobetaine in the cytosol. crotonobetainyl-CoA: carnitine CoA transferase (EC 2.8.3.21), encoded by BC34_RS00750.
- acyl carrier protein + Malonyl-CoA <-> CoA + Malonyl-[acyl-carrier protein] in the cytosol. Malonyl Coenzyme A-Acp Transacylase (EC 2.3.1.85), encoded by BC34_RS17935.

Genes: BC34_RS08285, BC34_RS11235, BC34_RS03770, BC34_RS08990, BC34_RS17940, BC34_RS17920, BC34_RS00750, BC34_RS17935